Pathway: Microbial metabolism in diverse environments - Sulfitobacter pontiacus (part 1 of 2)
KEGG pathway spot01120
Organism: Sulfitobacter pontiacus (Prokaryotes > Bacteria > Alphaproteobacteria > Sulfitobacter)
Genes are placed on KEGG's reference pathway by orthology. The organism may not use every step.
Only part of this genome's gene assignments is listed here.
Class: Pathway map

Ethylmalonyl pathway (module M00373, complete in this genome):
1. Acetyl-CoA <=> Acetoacetyl-CoA. 2 Acetyl-CoA <=> CoA + Acetoacetyl-CoA (R00238, EC 2.3.1.9). Catalysed by acetyl-CoA C-acetyltransferase: G6548_00795, G6548_12955, G6548_13355, G6548_15085, G6548_15460, G6548_16160, G6548_16180, G6548_17290.
2. Acetoacetyl-CoA <=> (R)-3-Hydroxybutanoyl-CoA. (R)-3-Hydroxybutanoyl-CoA + NADP+ <=> Acetoacetyl-CoA + NADPH + H+ (R01977, EC 1.1.1.36). Catalysed by acetoacetyl-CoA reductase: phbB (G6548_13360).
3. (R)-3-Hydroxybutanoyl-CoA <=> Crotonoyl-CoA. (R)-3-Hydroxybutanoyl-CoA <=> Crotonoyl-CoA + H2O (R03027, EC 4.2.1.55). Catalysed by 3-hydroxybutyryl-CoA dehydratase: G6548_13215.
4. Crotonoyl-CoA <=> (2S)-Ethylmalonyl-CoA. (2S)-Ethylmalonyl-CoA + NADP+ <=> Crotonoyl-CoA + CO2 + NADPH + H+ (R09291, EC 1.3.1.85). Catalysed by crotonyl-CoA carboxylase/reductase: ccrA (G6548_04225).
5. (2S)-Ethylmalonyl-CoA <=> (2R)-Ethylmalonyl-CoA (R09979, EC 5.1.99.1). Catalysed by methylmalonyl-CoA/ethylmalonyl-CoA epimerase: mce (G6548_03520).
6. (2R)-Ethylmalonyl-CoA <=> (2S)-Methylsuccinyl-CoA (R09292, EC 5.4.99.63). Catalysed by ethylmalonyl-CoA mutase: G6548_04215.
7. (2S)-Methylsuccinyl-CoA <=> 2-Methylfumaryl-CoA. (2S)-Methylsuccinyl-CoA + Electron-transferring flavoprotein <=> 2-Methylfumaryl-CoA + Reduced electron-transferring flavoprotein (R09293, EC 1.3.8.12). Catalysed by (2S)-methylsuccinyl-CoA dehydrogenase: G6548_14190.
8. 2-Methylfumaryl-CoA <=> L-erythro-3-Methylmalyl-CoA. L-erythro-3-Methylmalyl-CoA <=> 2-Methylfumaryl-CoA + H2O (R05076, EC 4.2.1.148). Catalysed by 2-methylfumaryl-CoA hydratase: G6548_04130.
9. L-erythro-3-Methylmalyl-CoA <=> Propanoyl-CoA + Glyoxylate. Propanoyl-CoA + Glyoxylate <=> L-erythro-3-Methylmalyl-CoA (R00934, EC 4.1.3.24). Catalysed by malyl-CoA/(S)-citramalyl-CoA lyase: G6548_03345.
10. Glyoxylate <=> L-Malyl-CoA. L-Malyl-CoA <=> Acetyl-CoA + Glyoxylate (R00473, EC 4.1.3.24). Catalysed by malyl-CoA/(S)-citramalyl-CoA lyase: G6548_03345.
11. L-Malyl-CoA <=> (S)-Malate. L-Malyl-CoA + H2O <=> (S)-Malate + CoA (R10612, EC 3.1.2.30). Catalysed by (3S)-malyl-CoA thioesterase: G6548_04145.
12. From the product of step 9: Propanoyl-CoA <=> (S)-Methylmalonyl-CoA. ATP + Propanoyl-CoA + HCO3- <=> ADP + Orthophosphate + (S)-Methylmalonyl-CoA (R01859, EC 6.4.1.3). Catalysed by propionyl-CoA carboxylase alpha subunit: G6548_06635; propionyl-CoA carboxylase beta subunit: G6548_06610.
13. (S)-Methylmalonyl-CoA <=> (R)-Methylmalonyl-CoA. (R)-Methylmalonyl-CoA <=> (S)-Methylmalonyl-CoA (R02765, EC 5.1.99.1). Catalysed by methylmalonyl-CoA/ethylmalonyl-CoA epimerase: mce.
14. (R)-Methylmalonyl-CoA <=> Succinyl-CoA (R00833, EC 5.4.99.2). Catalysed by methylmalonyl-CoA mutase: scpA (G6548_06650).

Pentose phosphate pathway (Pentose phosphate cycle) (module M00004, complete in this genome):
1. beta-D-Glucose 6-phosphate <=> D-Glucono-1,5-lactone 6-phosphate. beta-D-Glucose 6-phosphate + NADP+ <=> D-Glucono-1,5-lactone 6-phosphate + NADPH + H+ (R02736, EC 1.1.1.363, 1.1.1.49). Catalysed by glucose-6-phosphate 1-dehydrogenase: zwf (G6548_10425). Alternatively: beta-D-Glucose 6-phosphate + NAD+ <=> D-Glucono-1,5-lactone 6-phosphate + NADH + H+ (R10907, EC 1.1.1.363). Catalysed by glucose-6-phosphate 1-dehydrogenase: zwf.
2. D-Glucono-1,5-lactone 6-phosphate <=> 6-Phospho-D-gluconate. D-Glucono-1,5-lactone 6-phosphate + H2O <=> 6-Phospho-D-gluconate (R02035, EC 3.1.1.31). Catalysed by 6-phosphogluconolactonase: pgl (G6548_10420).
3. 6-Phospho-D-gluconate <=> D-Ribulose 5-phosphate. 6-Phospho-D-gluconate + NADP+ <=> D-Ribulose 5-phosphate + CO2 + NADPH + H+ (R01528, EC 1.1.1.44). Catalysed by 6-phosphogluconate dehydrogenase: gndA (G6548_04740). Alternatively: 6-Phospho-D-gluconate + NAD+ <=> D-Ribulose 5-phosphate + CO2 + NADH + H+ (R10221, EC 1.1.1.343). Catalysed by 6-phosphogluconate dehydrogenase: gndA.
4. D-Ribulose 5-phosphate <=> D-Xylulose 5-phosphate (R01529, EC 5.1.3.1). Catalysed by ribulose-phosphate 3-epimerase: G6548_05465.
5. From the product of step 3: D-Ribulose 5-phosphate <=> D-Ribose 5-phosphate. D-Ribose 5-phosphate <=> D-Ribulose 5-phosphate (R01056, EC 5.3.1.6). Catalysed by ribose 5-phosphate isomerase A: rpiA (G6548_07220).
6. D-Ribose 5-phosphate + D-Xylulose 5-phosphate <=> Sedoheptulose 7-phosphate + D-Glyceraldehyde 3-phosphate. Sedoheptulose 7-phosphate + D-Glyceraldehyde 3-phosphate <=> D-Ribose 5-phosphate + D-Xylulose 5-phosphate (R01641, EC 2.2.1.1). Catalysed by transketolase: tkt (G6548_08380).
7. Sedoheptulose 7-phosphate + D-Glyceraldehyde 3-phosphate <=> D-Erythrose 4-phosphate + D-Fructose 6-phosphate (R08575, EC 2.2.1.2). Catalysed by transaldolase: fsa (G6548_04440).
8. D-Erythrose 4-phosphate + D-Xylulose 5-phosphate <=> D-Fructose 6-phosphate + D-Glyceraldehyde 3-phosphate. D-Fructose 6-phosphate + D-Glyceraldehyde 3-phosphate <=> D-Erythrose 4-phosphate + D-Xylulose 5-phosphate (R01067, EC 2.2.1.1). Catalysed by transketolase: tkt.
9. D-Fructose 6-phosphate <=> alpha-D-Glucose 6-phosphate. alpha-D-Glucose 6-phosphate <=> D-Fructose 6-phosphate (R13199, EC 5.3.1.9). Catalysed by glucose-6-phosphate isomerase: pgi (G6548_10415).
10. alpha-D-Glucose 6-phosphate <=> beta-D-Glucose 6-phosphate (R02739, EC 5.3.1.9). Catalysed by glucose-6-phosphate isomerase: pgi.

Entner-Doudoroff pathway, glucose-6P => glyceraldehyde-3P + pyruvate (module M00008, complete in this genome):
1. beta-D-Glucose 6-phosphate <=> D-Glucono-1,5-lactone 6-phosphate. Reaction R02736 (zwf), as in step 1 of module M00004.
2. D-Glucono-1,5-lactone 6-phosphate <=> 6-Phospho-D-gluconate. Reaction R02035 (pgl), as in step 2 of module M00004.
3. 6-Phospho-D-gluconate <=> 2-Dehydro-3-deoxy-6-phospho-D-gluconate. 6-Phospho-D-gluconate <=> 2-Dehydro-3-deoxy-6-phospho-D-gluconate + H2O (R02036, EC 4.2.1.12). Catalysed by phosphogluconate dehydratase: G6548_04010.
4. 2-Dehydro-3-deoxy-6-phospho-D-gluconate <=> D-Glyceraldehyde 3-phosphate + Pyruvate (R05605, EC 4.1.2.14). Catalysed by 2-dehydro-3-deoxyphosphogluconate aldolase / (4S)-4-hydroxy-2-oxoglutarate aldolase: eda (G6548_04015).

Assimilatory nitrate reduction, nitrate => ammonia (module M00531, complete in this genome):
1. Nitrate <=> Nitrite. Nitrite + Acceptor + H2O <=> Nitrate + Reduced acceptor (R00798, EC 1.7.99.-). Catalysed by assimilatory nitrate reductase catalytic subunit: G6548_02810.
2. Nitrite <=> Ammonia. Ammonia + 3 NAD+ + 2 H2O <=> Nitrite + 3 NADH + 3 H+ (R00787, EC 1.7.1.4). Catalysed by nitrite reductase [NAD(P)H] small subunit: nirD (G6548_02805); nitrite reductase [NAD(P)H] large subunit: G6548_02800. Alternatively: Ammonia + 3 NADP+ + 2 H2O <=> Nitrite + 3 NADPH + 3 H+ (R00789, EC 1.7.1.4). Catalysed by nitrite reductase [NAD(P)H] small subunit: nirD; nitrite reductase [NAD(P)H] large subunit: G6548_02800.

CAM (Crassulacean acid metabolism), light (module M00169, complete in this genome):
1. (S)-Malate <=> Pyruvate + CO2. (S)-Malate + NADP+ <=> Pyruvate + CO2 + NADPH + H+ (R00216, EC 1.1.1.40). Catalysed by malate dehydrogenase (oxaloacetate-decarboxylating)(NADP+): G6548_02140, G6548_13015.
2. Pyruvate <=> Phosphoenolpyruvate. ATP + Pyruvate + Orthophosphate <=> AMP + Phosphoenolpyruvate + Diphosphate (R00206, EC 2.7.9.1). Catalysed by pyruvate, orthophosphate dikinase: G6548_11755.

3-Hydroxypropionate bi-cycle (module M00376, partly present):
1. Acetyl-CoA <=> Malonyl-CoA. ATP + Acetyl-CoA + HCO3- <=> ADP + Orthophosphate + Malonyl-CoA (R00742, EC 6.4.1.2). Catalysed by acetyl-CoA carboxylase, biotin carboxylase subunit: accC (G6548_07985); acetyl-CoA carboxylase carboxyl transferase subunit alpha: G6548_03335; acetyl-CoA carboxylase carboxyl transferase subunit beta: G6548_01160; acetyl-CoA carboxylase biotin carboxyl carrier protein: accB (G6548_07990).
2. Malonyl-CoA <=> 3-Oxopropanoate. Reaction R00740.
3. 3-Oxopropanoate <=> 3-Hydroxypropanoate. Reaction R09289.
4. 3-Hydroxypropanoate <=> 3-Hydroxypropionyl-CoA. Reaction R09286.
5. 3-Hydroxypropionyl-CoA <=> Propenoyl-CoA. 3-Hydroxypropionyl-CoA <=> Propenoyl-CoA + H2O (R03045, EC 4.2.1.17). Catalysed by 3-hydroxyacyl-CoA dehydrogenase / enoyl-CoA hydratase / 3-hydroxybutyryl-CoA epimerase: G6548_12965.
6. Propenoyl-CoA <=> Propanoyl-CoA. Reaction R00919.
7. Propanoyl-CoA <=> (S)-Methylmalonyl-CoA. Reaction R01859 (G6548_06635, G6548_06610), as in step 12 of module M00373.
8. (S)-Methylmalonyl-CoA <=> (R)-Methylmalonyl-CoA. Reaction R02765 (mce), as in step 13 of module M00373.
9. (R)-Methylmalonyl-CoA <=> Succinyl-CoA. Reaction R00833 (scpA), as in step 14 of module M00373.
10. Succinyl-CoA <=> Succinate. Reaction R00406.
11. Succinate <=> Fumarate. Quinone + Succinate <=> Hydroquinone + Fumarate (R02164, EC 1.3.5.1). Catalysed by succinate dehydrogenase flavoprotein subunit: G6548_04175; succinate dehydrogenase iron-sulfur subunit: G6548_04190; succinate dehydrogenase cytochrome b subunit: sdhC (G6548_04165); succinate dehydrogenase membrane anchor subunit: sdhD (G6548_04170).
12. Fumarate <=> (S)-Malate. (S)-Malate <=> Fumarate + H2O (R01082, EC 4.2.1.2). Catalysed by fumarate hydratase, class II: fumC (G6548_10220).
13. (S)-Malate <=> L-Malyl-CoA. Reaction R00406.
14. L-Malyl-CoA <=> Acetyl-CoA + Glyoxylate. Reaction R00473 (G6548_03345), as in step 10 of module M00373.
15. From the product of step 6: Propanoyl-CoA <=> L-erythro-3-Methylmalyl-CoA. Reaction R00934 (G6548_03345), as in step 9 of module M00373.
16. L-erythro-3-Methylmalyl-CoA <=> 2-Methylfumaryl-CoA. Reaction R05076 (G6548_04130), as in step 8 of module M00373.
17. 2-Methylfumaryl-CoA <=> 3-Methylfumaryl-CoA. Reaction R09283.
18. 3-Methylfumaryl-CoA <=> (3S)-Citramalyl-CoA. Reaction R09282.
19. (3S)-Citramalyl-CoA <=> Acetyl-CoA + Pyruvate (R00237, EC 4.1.3.25). Catalysed by malyl-CoA/(S)-citramalyl-CoA lyase: G6548_03345.

Methylaspartate cycle (module M00740, partly present):
1. Oxaloacetate + Acetyl-CoA <=> Citrate. Citrate + CoA <=> Acetyl-CoA + H2O + Oxaloacetate (R00351, EC 2.3.3.1). Catalysed by citrate synthase: gltA (G6548_10855).
2. Citrate <=> cis-Aconitate. Citrate <=> cis-Aconitate + H2O (R01325, EC 4.2.1.3). Catalysed by aconitate hydratase: acnA (G6548_11920).
3. cis-Aconitate <=> Isocitrate. Isocitrate <=> cis-Aconitate + H2O (R01900, EC 4.2.1.3). Catalysed by aconitate hydratase: acnA.
4. Isocitrate <=> Oxalosuccinate. Isocitrate + NADP+ <=> Oxalosuccinate + NADPH + H+ (R01899, EC 1.1.1.42). Catalysed by isocitrate dehydrogenase: G6548_08825, G6548_14600.
5. Oxalosuccinate <=> 2-Oxoglutarate. Oxalosuccinate <=> 2-Oxoglutarate + CO2 (R00268, EC 1.1.1.42). Catalysed by isocitrate dehydrogenase: G6548_08825, G6548_14600.
6. 2-Oxoglutarate <=> L-Glutamate. L-Glutamate + NADP+ + H2O <=> 2-Oxoglutarate + Ammonia + NADPH + H+ (R00248, EC 1.4.1.13, 1.4.1.3). Catalysed by glutamate dehydrogenase (NAD(P)+): G6548_12270; glutamate synthase (NADPH) large chain: gltB (G6548_02530); glutamate synthase (NADPH) small chain: G6548_02525.
7. L-Glutamate <=> L-threo-3-Methylaspartate. Reaction R00262.
8. L-threo-3-Methylaspartate <=> Mesaconate. Reaction R03696.
9. Mesaconate <=> 2-Methylfumaryl-CoA. Reaction R10904.
10. 2-Methylfumaryl-CoA <=> L-erythro-3-Methylmalyl-CoA. Reaction R05076 (G6548_04130), as in step 8 of module M00373.
11. L-erythro-3-Methylmalyl-CoA <=> Glyoxylate. Reaction R00934 (G6548_03345), as in step 9 of module M00373.
12. Glyoxylate + Acetyl-CoA <=> L-Malyl-CoA. Reaction R00473 (G6548_03345), as in step 10 of module M00373.
13. L-Malyl-CoA <=> (S)-Malate. Reaction R10612 (G6548_04145), as in step 11 of module M00373.
14. (S)-Malate <=> Oxaloacetate. (S)-Malate + NAD+ <=> Oxaloacetate + NADH + H+ (R00342, EC 1.1.1.37). Catalysed by malate dehydrogenase: mdh (G6548_04160).

Reductive pentose phosphate cycle (Calvin cycle) (module M00165, partly present):
1. CO2 + D-Ribulose 1,5-bisphosphate <=> 3-Phospho-D-glycerate. Reaction R00024.
2. 3-Phospho-D-glycerate <=> 3-Phospho-D-glyceroyl phosphate. ATP + 3-Phospho-D-glycerate <=> ADP + 3-Phospho-D-glyceroyl phosphate (R01512, EC 2.7.2.3). Catalysed by phosphoglycerate kinase: G6548_08250.
3. 3-Phospho-D-glyceroyl phosphate <=> D-Glyceraldehyde 3-phosphate. D-Glyceraldehyde 3-phosphate + Orthophosphate + NAD+ <=> 3-Phospho-D-glyceroyl phosphate + NADH + H+ (R01061, EC 1.2.1.12). Catalysed by glyceraldehyde 3-phosphate dehydrogenase (phosphorylating): gap (G6548_08355), gap (G6548_08365).
4. D-Glyceraldehyde 3-phosphate <=> Glycerone phosphate (R01015, EC 5.3.1.1). Catalysed by triosephosphate isomerase (TIM): G6548_08520.
5. D-Glyceraldehyde 3-phosphate + Glycerone phosphate <=> D-Fructose 1,6-bisphosphate. D-Fructose 1,6-bisphosphate <=> Glycerone phosphate + D-Glyceraldehyde 3-phosphate (R01068, EC 4.1.2.13). Catalysed by fructose-bisphosphate aldolase, class I: G6548_10240.
6. D-Fructose 1,6-bisphosphate <=> D-Fructose 6-phosphate. D-Fructose 1,6-bisphosphate + H2O <=> D-Fructose 6-phosphate + Orthophosphate (R00762, EC 3.1.3.11). Catalysed by fructose-1,6-bisphosphatase I: G6548_07330.
7. D-Fructose 6-phosphate + D-Glyceraldehyde 3-phosphate <=> D-Erythrose 4-phosphate + D-Xylulose 5-phosphate. Reaction R01067 (tkt), as in step 8 of module M00004.
8. D-Erythrose 4-phosphate + Glycerone phosphate <=> Sedoheptulose 1,7-bisphosphate. Sedoheptulose 1,7-bisphosphate <=> Glycerone phosphate + D-Erythrose 4-phosphate (R01829, EC 4.1.2.13). Catalysed by fructose-bisphosphate aldolase, class I: G6548_10240.
9. From the product of step 7: D-Erythrose 4-phosphate + D-Fructose 6-phosphate <=> Sedoheptulose 7-phosphate + D-Glyceraldehyde 3-phosphate. Reaction R08575 (fsa), as in step 7 of module M00004.
10. From the product of step 8: Sedoheptulose 1,7-bisphosphate <=> Sedoheptulose 7-phosphate. Reaction R01845.
11. Sedoheptulose 7-phosphate + D-Glyceraldehyde 3-phosphate <=> D-Ribose 5-phosphate + D-Xylulose 5-phosphate. Reaction R01641 (tkt), as in step 6 of module M00004.
12. D-Ribose 5-phosphate <=> D-Ribulose 5-phosphate. Reaction R01056 (rpiA), as in step 5 of module M00004.
13. From the product of step 11: D-Xylulose 5-phosphate <=> D-Ribulose 5-phosphate. Reaction R01529 (G6548_05465), as in step 4 of module M00004.
14. D-Ribulose 5-phosphate <=> D-Ribulose 1,5-bisphosphate. Reaction R01523.

Reductive citrate cycle (Arnon-Buchanan cycle) (module M00173, partly present):
1. Acetyl-CoA <=> Pyruvate. Reaction R01196 or R10866.
2. Pyruvate <=> Phosphoenolpyruvate. Reaction R00206 (G6548_11755), as in step 2 of module M00169.
3. Phosphoenolpyruvate <=> Oxaloacetate. Reaction R00345.
* Alternative to steps 2-3: Pyruvate <=> Oxaloacetate. ATP + Pyruvate + HCO3- <=> ADP + Orthophosphate + Oxaloacetate (R00344, EC 6.4.1.1). Catalysed by pyruvate carboxylase: G6548_11665.
4. Oxaloacetate <=> (S)-Malate. Reaction R00342 (mdh), as in step 14 of module M00740.
5. (S)-Malate <=> Fumarate. Reaction R01082 (fumC), as in step 12 of module M00376.
6. Fumarate <=> Succinate. Reaction R02164 (G6548_04175, G6548_04190, sdhC, sdhD), as in step 11 of module M00376.
7. Succinate <=> Succinyl-CoA. ATP + Succinate + CoA <=> ADP + Orthophosphate + Succinyl-CoA (R00405, EC 6.2.1.5). Catalysed by succinyl-CoA synthetase alpha subunit: sucD (G6548_04110); succinyl-CoA synthetase beta subunit: sucC (G6548_04125).
8. Succinyl-CoA <=> 2-Oxoglutarate. Reaction R01197.
9. 2-Oxoglutarate <=> Isocitrate. Isocitrate + NADP+ <=> 2-Oxoglutarate + CO2 + NADPH + H+ (R00267, EC 1.1.1.42). Catalysed by isocitrate dehydrogenase: G6548_08825, G6548_14600.
10. Isocitrate <=> cis-Aconitate. Reaction R01900 (acnA), as in step 3 of module M00740.
11. cis-Aconitate <=> Citrate. Reaction R01325 (acnA), as in step 2 of module M00740.
12. Citrate <=> (3S)-Citryl-CoA. Reaction R01322.
13. (3S)-Citryl-CoA <=> Oxaloacetate + Acetyl-CoA. Reaction R00354.

Phenylacetate degradation, phenylaxetate => acetyl-CoA/succinyl-CoA (module M00878, partly present):
1. Phenylacetic acid <=> Phenylacetyl-CoA. ATP + Phenylacetic acid + CoA <=> AMP + Diphosphate + Phenylacetyl-CoA (R02539, EC 6.2.1.30). Catalysed by phenylacetate-CoA ligase: paaF (G6548_01100).
2. Phenylacetyl-CoA <=> 2-(1,2-Epoxy-1,2-dihydrophenyl)acetyl-CoA. Phenylacetyl-CoA + Oxygen + NADPH + H+ <=> 2-(1,2-Epoxy-1,2-dihydrophenyl)acetyl-CoA + H2O + NADP+ (R09838, EC 1.14.13.149). Catalysed by ring-1,2-phenylacetyl-CoA epoxidase subunit PaaA: paaA (G6548_01475); ring-1,2-phenylacetyl-CoA epoxidase subunit PaaB: paaB (G6548_01480); ring-1,2-phenylacetyl-CoA epoxidase subunit PaaC: paaC (G6548_01485); ring-1,2-phenylacetyl-CoA epoxidase subunit PaaD: paaJ (G6548_01490).
3. 2-(1,2-Epoxy-1,2-dihydrophenyl)acetyl-CoA <=> 2-Oxepin-2(3H)-ylideneacetyl-CoA (R09837, EC 5.3.3.18). Catalysed by 2-(1,2-epoxy-1,2-dihydrophenyl)acetyl-CoA isomerase: G6548_05455, G6548_10865, G6548_15735, G6548_16155.
4. 2-Oxepin-2(3H)-ylideneacetyl-CoA <=> 3-Oxo-5,6-dehydrosuberyl-CoA semialdehyde. 2-Oxepin-2(3H)-ylideneacetyl-CoA + H2O <=> 3-Oxo-5,6-dehydrosuberyl-CoA semialdehyde (R09836, EC 3.3.2.12). Catalysed by oxepin-CoA hydrolase / 3-oxo-5,6-dehydrosuberyl-CoA semialdehyde dehydrogenase: paaZ (G6548_01500).
5. 3-Oxo-5,6-dehydrosuberyl-CoA semialdehyde <=> 3-Oxo-5,6-dehydrosuberyl-CoA. 3-Oxo-5,6-dehydrosuberyl-CoA semialdehyde + NADP+ + H2O <=> 3-Oxo-5,6-dehydrosuberyl-CoA + NADPH + H+ (R09820, EC 1.2.1.91). Catalysed by oxepin-CoA hydrolase / 3-oxo-5,6-dehydrosuberyl-CoA semialdehyde dehydrogenase: paaZ.
6. 3-Oxo-5,6-dehydrosuberyl-CoA <=> 5-Carboxy-2-pentenoyl-CoA. 3-Oxo-5,6-dehydrosuberyl-CoA + CoA <=> 5-Carboxy-2-pentenoyl-CoA + Acetyl-CoA (R09839, EC 2.3.1.223). Catalysed by 2-(1,2-epoxy-1,2-dihydrophenyl)acetyl-CoA isomerase: G6548_05455, G6548_10865, G6548_15735, G6548_16155.
7. 5-Carboxy-2-pentenoyl-CoA <=> (3S)-3-Hydroxyadipyl-CoA. 5-Carboxy-2-pentenoyl-CoA + H2O <=> (3S)-3-Hydroxyadipyl-CoA (R06942, EC 4.2.1.17). Catalysed by 3-hydroxyacyl-CoA dehydrogenase / enoyl-CoA hydratase / 3-hydroxybutyryl-CoA epimerase: G6548_12965.
8. (3S)-3-Hydroxyadipyl-CoA <=> 3-Oxoadipyl-CoA. (3S)-3-Hydroxyadipyl-CoA + NAD+ <=> 3-Oxoadipyl-CoA + NADH + H+ (R06941, EC 1.1.1.157, 1.1.1.35). Catalysed by 3-hydroxybutyryl-CoA dehydrogenase: G6548_14125; 3-hydroxyacyl-CoA dehydrogenase / enoyl-CoA hydratase / 3-hydroxybutyryl-CoA epimerase: G6548_12965.
9. 3-Oxoadipyl-CoA <=> Succinyl-CoA. Succinyl-CoA + Acetyl-CoA <=> CoA + 3-Oxoadipyl-CoA (R00829, EC 2.3.1.174). Catalysed by 3-oxoadipyl-CoA thiolase: pcaF (G6548_01470).

Formaldehyde assimilation, serine pathway (module M00346, partly present):
1. Glycine <=> L-Serine. 5,10-Methylenetetrahydrofolate + Glycine + H2O <=> Tetrahydrofolate + L-Serine (R00945, EC 2.1.2.1). Catalysed by glycine hydroxymethyltransferase: G6548_13040.
2. L-Serine <=> Hydroxypyruvate. L-Serine + Glyoxylate <=> Hydroxypyruvate + Glycine (R00588, EC 2.6.1.45). Catalysed by alanine-glyoxylate transaminase / serine-glyoxylate transaminase / serine-pyruvate transaminase: G6548_12450.
3. Hydroxypyruvate <=> D-Glycerate. D-Glycerate + NAD+ <=> Hydroxypyruvate + NADH + H+ (R01388, EC 1.1.1.26, 1.1.1.81). Catalysed by glyoxylate reductase: G6548_05760; glyoxylate/hydroxypyruvate reductase: G6548_03695.
4. D-Glycerate <=> 2-Phospho-D-glycerate. D-Glycerate + ATP <=> 2-Phospho-D-glycerate + ADP (R08572, EC 2.7.1.165). Catalysed by glycerate 2-kinase: G6548_15450.
5. 2-Phospho-D-glycerate <=> Phosphoenolpyruvate. 2-Phospho-D-glycerate <=> Phosphoenolpyruvate + H2O (R00658, EC 4.2.1.11). Catalysed by enolase 1/2/3: eno (G6548_10550).
6. Phosphoenolpyruvate <=> Oxaloacetate. Reaction R00345.
7. Oxaloacetate <=> (S)-Malate. Reaction R00342 (mdh), as in step 14 of module M00740.
8. (S)-Malate <=> L-Malyl-CoA. Reaction R01256.
9. L-Malyl-CoA <=> Glyoxylate. Reaction R00473 (G6548_03345), as in step 10 of module M00373.
10. Glyoxylate <=> Glycine. Reaction R00588 (G6548_12450), as in step 2 of module M00346.

Lysine degradation, bacteria, L-lysine => glutarate => succinate/acetyl-CoA (module M00957, partly present):
1. L-Lysine <=> 5-Aminopentanamide. Reaction R00449.
2. 5-Aminopentanamide <=> 5-Aminopentanoate. Reaction R02273.
3. 5-Aminopentanoate <=> 5-Oxopentanoate. 5-Aminopentanoate + 2-Oxoglutarate <=> 5-Oxopentanoate + L-Glutamate (R02274, EC 2.6.1.48). Catalysed by 4-aminobutyrate aminotransferase / (S)-3-amino-2-methylpropionate transaminase / 5-aminovalerate transaminase: gabT (G6548_01690).
4. 5-Oxopentanoate <=> Glutarate. 5-Oxopentanoate + NAD+ + H2O <=> Glutarate + NADH + H+ (R02401, EC 1.2.1.20). Catalysed by succinate-semialdehyde dehydrogenase / glutarate-semialdehyde dehydrogenase: G6548_02970, G6548_10355.
5. Glutarate + 2-Oxoglutarate <=> (S)-2-Hydroxyglutarate + Succinate. Reaction R12216.
6. (S)-2-Hydroxyglutarate <=> 2-Oxoglutarate. Reaction R12217.
7. From the product of step 4: Glutarate <=> Glutaryl-CoA. Glutarate + Succinyl-CoA <=> Glutaryl-CoA + Succinate (R13035, EC 2.8.3.-). Catalysed by glutaryl-CoA transferase: G6548_00970.
8. Glutaryl-CoA <=> Crotonoyl-CoA. Glutaryl-CoA + Electron-transferring flavoprotein <=> Crotonoyl-CoA + Reduced electron-transferring flavoprotein + CO2 (R02488, EC 1.3.8.6). Catalysed by glutaryl-CoA dehydrogenase: G6548_12870.
9. Crotonoyl-CoA <=> (S)-3-Hydroxybutanoyl-CoA. (S)-3-Hydroxybutanoyl-CoA <=> Crotonoyl-CoA + H2O (R03026, EC 4.2.1.17). Catalysed by 3-hydroxyacyl-CoA dehydrogenase / enoyl-CoA hydratase / 3-hydroxybutyryl-CoA epimerase: G6548_12965.
10. (S)-3-Hydroxybutanoyl-CoA <=> Acetoacetyl-CoA. (S)-3-Hydroxybutanoyl-CoA + NAD+ <=> Acetoacetyl-CoA + NADH + H+ (R01975, EC 1.1.1.35). Catalysed by 3-hydroxyacyl-CoA dehydrogenase / enoyl-CoA hydratase / 3-hydroxybutyryl-CoA epimerase: G6548_12965; 3-hydroxyacyl-CoA dehydrogenase: G6548_05435, G6548_15175.
11. Acetoacetyl-CoA <=> Acetyl-CoA. Reaction R00238 (G6548_00795, G6548_12955, G6548_13355, G6548_15085, G6548_15460, G6548_16160, G6548_16180, G6548_17290), as in step 1 of module M00373.

Ectoine degradation, ectoine => aspartate (module M00919, partly present):
1. Ectoine <=> N(alpha)-Acetyl-L-2,4-diaminobutyrate. Ectoine + H2O <=> N(alpha)-Acetyl-L-2,4-diaminobutyrate (R09800, EC 3.5.4.44). Catalysed by ectoine hydrolase: doeA (G6548_05620).
2. N(alpha)-Acetyl-L-2,4-diaminobutyrate <=> L-2,4-Diaminobutanoate. N(alpha)-Acetyl-L-2,4-diaminobutyrate + H2O <=> L-2,4-Diaminobutanoate + Acetate (R09801, EC 3.5.1.125). Catalysed by N2-acetyl-L-2,4-diaminobutanoate deacetylase: doeB (G6548_05615).
3. L-2,4-Diaminobutanoate <=> L-Aspartate 4-semialdehyde. L-Glutamate + L-Aspartate 4-semialdehyde <=> 2-Oxoglutarate + L-2,4-Diaminobutanoate (R06977, EC 2.6.1.76). Catalysed by L-2,4-diaminobutyrate transaminase: G6548_05610.
4. L-Aspartate 4-semialdehyde <=> L-Aspartate. Reaction R09805.

Dimethylsulfoniopropionate (DMSP) degradation, demethylation pathway, DMSP => methanethiol (module M00990, partly present):
1. S,S-Dimethyl-beta-propiothetin <=> 3-(Methylthio)propanoate. Reaction R10333.
2. 3-(Methylthio)propanoate <=> 3-(Methylthio)propanoyl-CoA. ATP + 3-(Methylthio)propanoate + CoA <=> AMP + Diphosphate + 3-(Methylthio)propanoyl-CoA (R10820, EC 6.2.1.44). Catalysed by 3-(methylthio)propionyl---CoA ligase: G6548_10400, G6548_12975, G6548_16075.
3. 3-(Methylthio)propanoyl-CoA <=> 3-(Methylthio)acryloyl-CoA. 3-(Methylthio)propanoyl-CoA + Acceptor <=> 3-(Methylthio)acryloyl-CoA + Reduced acceptor (R11130, EC 1.3.99.41). Catalysed by 3-(methylsulfanyl)propanoyl-CoA dehydrogenase: G6548_12940, G6548_13470.
4. 3-(Methylthio)acryloyl-CoA <=> Methanethiol + Acetaldehyde. 3-(Methylthio)acryloyl-CoA + 2 H2O <=> Acetaldehyde + Methanethiol + CoA + CO2 (R10936, EC 4.2.1.155). Catalysed by (methylthio)acryloyl-CoA hydratase: G6548_08570.

Further reactions:
* Catechol <=> 2-Hydroxymuconate semialdehyde. Catechol + Oxygen <=> 2-Hydroxymuconate semialdehyde (R00816, EC 1.13.11.2). Catalysed by catechol 2,3-dioxygenase: G6548_00115.
* 4-Methylcatechol <=> 2-Hydroxy-5-methyl-cis,cis-muconic semialdehyde. 4-Methylcatechol + Oxygen <=> 2-Hydroxy-5-methyl-cis,cis-muconic semialdehyde (R05295, EC 1.13.11.2). Catalysed by catechol 2,3-dioxygenase: G6548_00115.
* trans-Cinnamate <=> cis-3-(3-Carboxyethenyl)-3,5-cyclohexadiene-1,2-diol. trans-Cinnamate + Oxygen + NADH + H+ <=> cis-3-(3-Carboxyethenyl)-3,5-cyclohexadiene-1,2-diol + NAD+ (R06783, EC 1.14.12.19). Catalysed by 3-phenylpropionate/trans-cinnamate dioxygenase ferredoxin reductase component: G6548_03085.
* trans-3-Hydroxycinnamate <=> trans-2,3-Dihydroxycinnamate. trans-3-Hydroxycinnamate + Oxygen + NADH + H+ <=> trans-2,3-Dihydroxycinnamate + H2O + NAD+ (R06787, EC 1.14.13.127). Catalysed by 3-(3-hydroxy-phenyl)propionate hydroxylase: G6548_15270.
* Acetate <=> Acetyl-CoA. ATP + Acetate + CoA <=> AMP + Diphosphate + Acetyl-CoA (R00235, EC 6.2.1.1). Catalysed by acetyl-CoA synthetase: G6548_11240, acs (G6548_11895).
* Formate + Tetrahydrofolate <=> 10-Formyltetrahydrofolate. Tetrahydrofolate + Formate + ATP <=> ADP + Orthophosphate + 10-Formyltetrahydrofolate (R00943, EC 6.3.4.3). Catalysed by formate--tetrahydrofolate ligase: G6548_04540.
* 10-Formyltetrahydrofolate <=> 5,10-Methenyltetrahydrofolate. 5,10-Methenyltetrahydrofolate + H2O <=> 10-Formyltetrahydrofolate + H+ (R01655, EC 3.5.4.9). Catalysed by methylenetetrahydrofolate dehydrogenase (NADP+) / methenyltetrahydrofolate cyclohydrolase: folD (G6548_04545).
* 5,10-Methenyltetrahydrofolate <=> 5,10-Methylenetetrahydrofolate. 5,10-Methylenetetrahydrofolate + NADP+ <=> 5,10-Methenyltetrahydrofolate + NADPH (R01220, EC 1.5.1.5). Catalysed by methylenetetrahydrofolate dehydrogenase (NADP+) / methenyltetrahydrofolate cyclohydrolase: folD.
* 5,10-Methylenetetrahydrofolate <=> 5-Methyltetrahydrofolate. 5-Methyltetrahydrofolate + NAD+ <=> 5,10-Methylenetetrahydrofolate + NADH + H+ (R07168, EC 1.5.1.54). Catalysed by methylenetetrahydrofolate reductase (NADH): G6548_08910, metF (G6548_12415).
* (2R)-3-Sulfolactate <=> 3-Sulfopyruvate. (2R)-3-Sulfolactate + NAD+ <=> 3-Sulfopyruvate + NADH + H+ (R07136, EC 1.1.1.37). Catalysed by malate dehydrogenase: mdh.
* D-Galactonate <=> 2-Dehydro-3-deoxy-D-galactonate. D-Galactonate <=> 2-Dehydro-3-deoxy-D-galactonate + H2O (R03033, EC 4.2.1.6). Catalysed by galactonate dehydratase: G6548_12865.
* L-Aspartate <=> 4-Phospho-L-aspartate. ATP + L-Aspartate <=> ADP + 4-Phospho-L-aspartate (R00480, EC 2.7.2.4). Catalysed by aspartate kinase: G6548_12605.
* 4-Phospho-L-aspartate <=> L-Aspartate 4-semialdehyde. L-Aspartate 4-semialdehyde + Orthophosphate + NADP+ <=> 4-Phospho-L-aspartate + NADPH + H+ (R02291, EC 1.2.1.11). Catalysed by aspartate-semialdehyde dehydrogenase: G6548_01060.
* Trimethylamine <=> 2-(Methylthio)ethanesulfonate. Trimethylamine + Coenzyme M <=> 2-(Methylthio)ethanesulfonate + Dimethylamine (R09124, EC 2.1.1.250). Catalysed by trimethylamine---corrinoid protein Co-methyltransferase: G6548_09500.
* 2-Dehydro-3-deoxy-D-gluconate <=> 2-Dehydro-3-deoxy-6-phospho-D-gluconate. ATP + 2-Dehydro-3-deoxy-D-gluconate <=> ADP + 2-Dehydro-3-deoxy-6-phospho-D-gluconate (R01541, EC 2.7.1.45). Catalysed by 2-dehydro-3-deoxygluconokinase: G6548_01045, G6548_15345.
* S,S-Dimethyl-beta-propiothetin <=> Dimethyl sulfide + Acrylic acid (R02574, EC 4.4.1.3). Catalysed by dimethylpropiothetin dethiomethylase: G6548_06755.
* 3-Oxopropanoate <=> Acetyl-CoA. 3-Oxopropanoate + CoA + NAD+ <=> Acetyl-CoA + CO2 + NADH + H+ (R00705, EC 1.2.1.18, 1.2.1.27). Catalysed by malonate-semialdehyde dehydrogenase (acetylating) / methylmalonate-semialdehyde dehydrogenase: G6548_08335.
* 3-Oxopropanoate <=> Acetyl-CoA. 3-Oxopropanoate + CoA + NADP+ <=> Acetyl-CoA + CO2 + NADPH + H+ (R00706, EC 1.2.1.18). Catalysed by malonate-semialdehyde dehydrogenase (acetylating) / methylmalonate-semialdehyde dehydrogenase: G6548_08335.
* Oxaloacetate <=> Phosphoenolpyruvate. ATP + Oxaloacetate <=> ADP + Phosphoenolpyruvate + CO2 (R00341, EC 4.1.1.49). Catalysed by phosphoenolpyruvate carboxykinase (ATP): G6548_14165.
* Sulfate <=> Adenylyl sulfate. ATP + Sulfate <=> Diphosphate + Adenylyl sulfate (R00529, EC 2.7.7.4). Catalysed by sulfate adenylyltransferase: G6548_13130, G6548_17100.
* 3'-Phosphoadenylyl sulfate <=> Sulfite. Thioredoxin + 3'-Phosphoadenylyl sulfate <=> Thioredoxin disulfide + Sulfite + Adenosine 3',5'-bisphosphate (R02021, EC 1.8.4.8). Catalysed by phosphoadenosine phosphosulfate reductase: G6548_08465.
* Sulfite <=> Hydrogen sulfide. Hydrogen sulfide + 3 NADP+ + 3 H2O <=> Sulfite + 3 NADPH + 3 H+ (R00858, EC 1.8.1.2). Catalysed by sulfite reductase (NADPH) hemoprotein beta-component: G6548_08470.
* 2-Oxo-2,3-dihydrofuran-5-acetate <=> 3-Oxoadipate. 2-Oxo-2,3-dihydrofuran-5-acetate + H2O <=> 3-Oxoadipate (R02991, EC 3.1.1.24). Catalysed by 3-oxoadipate enol-lactonase: pcaD (G6548_12840).
